One subsystem of Model Exported from COBRA Toolbox (SergioPachonDotor/Methanosarcina-acetivorans-model), a genome-scale metabolic model of Methanosarcina acetivorans C2A: 9 reactions and 10 genes.
The model file names no subsystems; reactions are grouped by the subsystem or pathway that their identifiers have in BiGG, VMH, KEGG or MetaCyc, so a group may be only a fragment of its pathway.

reaction | equation | compartment | EC | gene rule | PMID
methionine oxidation 3 (thioredoxin) | L-methionine-R-sulfoxide + Reduced thioredoxin -> H2O + L-Methionine + Oxidized thioredoxin | cytoplasm | 1.8.4.14 | msrA | -
methionine adenosyltransferase | ATP + H2O + L-Methionine -> S-Adenosyl-L-methionine + Phosphate + Diphosphate | cytoplasm | 2.5.1.6 | MA_RS01165 or MA_RS05000 | -
diphthine synthase | S-Adenosyl-L-methionine + 2-(3-Carboxy-3-aminopropyl)-L-histidine -> S-Adenosyl-L-homocysteine + 2-[3-Carboxy-3-(methylammonio)propyl]-L-histidine + H+ | cytoplasm | 2.1.1.98 | dph5 | -
methionine g-lyase | H2O + L-Methionine -> 2-Oxobutanoate + Methanethiol + Ammonium | cytoplasm | 4.4.1.11 | MA_RS13170 or MA_RS14210 | -
O-succinylhomoserine lyase (H2S) | Hydrogen sulfide + O-Succinyl-L-homoserine -> H+ + L-Homocysteine + Succinate | cytoplasm | 2.5.1.-, 2.5.1.48 | MA_RS14210 | -
methionine synthase | 5-Methyltetrahydrofolate + L-Homocysteine -> L-Methionine + 5,6,7,8-Tetrahydrofolate | cytoplasm | 2.1.1.13 | MA_RS00270 or MA_RS00275 or MA_RS18535 | -
5-methyltetrahydropteroyltriglutamate-homocysteine S-methyltransferase | L-Homocysteine + 5-Methyltetrahydropteroyltri-L-glutamate -> Tetrahydropteroyltri-L-glutamate + L-Methionine | cytoplasm | 2.1.1.14 | MA_RS00270 or MA_RS00275 or MA_RS18535 | -
homoserine O-trans-acetylase | Acetyl-CoA + L-Homoserine -> O-Acetyl-L-homoserine + CoA | cytoplasm | 2.3.1.31 | metX | -
O-acetylhomoserine (thiol)-lyase | O-Acetyl-L-homoserine + Hydrogen sulfide -> Acetate + H+ + L-Homocysteine | cytoplasm | 2.5.1.49 | MA_RS13170 or MA_RS14210 | -

Subsystem: Methionine Metabolism